HOT1A3_Union_gapfill_model_SEED_model (wosnat/HOT1A3-model): Transport
Organism: an organism or community that the file does not name
106 reactions and 60 genes.
The model file names no subsystems; reactions are grouped by the subsystem or pathway that their identifiers have in BiGG, VMH, KEGG or MetaCyc, so a group may be only a fragment of its pathway.

1. Transport of dicarboxylates extracellular (rxn05561_c0), EC 2.A.56.-.-
   H+ [extracellular_0] + Fumarate [extracellular_0] → H+ [cytosol_0] + Fumarate [cytosol_0]
   Genes: ACZ81_RS11855

2. nitrite transport in via proton symport reversible (rxn05625_c0)
   H+ [extracellular_0] + Nitrite [extracellular_0] ⇌ H+ [cytosol_0] + Nitrite [cytosol_0]
   Genes: ACZ81_RS07395 or ACZ81_RS12755

3. hydrogenase (ubiquinone-8: 2 protons) (periplasm) (rxn08734_c0), EC 1.18.99.1
   2 H+ [cytosol_0] + H2 [cytosol_0] + Ubiquinone-8 [cytosol_0] → 2 H+ [extracellular_0] + Ubiquinol-8 [cytosol_0]
   Genes: ACZ81_RS18610 or ACZ81_RS17475

4. H2Ot5 (rxn05319_c0)
   H2O [extracellular_0] ⇌ H2O [cytosol_0]
   Genes: unknown gene

5. NAD(P) transhydrogenase (periplasm) (rxn09295_c0), EC 1.6.1.1
   NADH [cytosol_0] + NADP [cytosol_0] + 2 H+ [extracellular_0] → NAD [cytosol_0] + NADPH [cytosol_0] + 2 H+ [cytosol_0]
   Genes: ACZ81_RS08905 or ACZ81_RS16255 or ACZ81_RS18900

6. phosphate transporting ATPase (rxn05145_c0), EC 3.6.3.27, 3.A.1.7.-, 7.3.2.1
   H2O [cytosol_0] + ATP [cytosol_0] + Phosphate [extracellular_0] → ADP [cytosol_0] + 2 Phosphate [cytosol_0] + H+ [cytosol_0]
   Genes: ACZ81_RS04035

7. L-lactate reversible transport via proton symport (rxn05602_c0)
   H+ [extracellular_0] + L-Lactate [extracellular_0] ⇌ H+ [cytosol_0] + L-Lactate [cytosol_0]
   Genes: ACZ81_RS12900

8. formate transport in via proton symport (rxn05559_c0)
   Formate [cytosol_0] + H+ [cytosol_0] → Formate [extracellular_0] + H+ [extracellular_0]
   Genes: ACZ81_RS07395 or ACZ81_RS12755

9. Proton sodium antiport (rxn05209_c0)
   H+ [cytosol_0] + Na+ [extracellular_0] ⇌ H+ [extracellular_0] + Na+ [cytosol_0]
   Genes: ACZ81_RS02400 or ACZ81_RS18560 or ACZ81_RS02305 or ACZ81_RS00660 or ACZ81_RS01720 or ACZ81_RS00380 or ACZ81_RS10215

10. Nitrate reductase (Menaquinol-8) (periplasm) (rxn09003_c0)
   2 H+ [cytosol_0] + Nitrate [cytosol_0] + Menaquinol 8 [cytosol_0] → H2O [cytosol_0] + 2 H+ [extracellular_0] + Nitrite [cytosol_0] + Menaquinone 8 [cytosol_0]
   Genes: ACZ81_RS03120 or ACZ81_RS03110

11. Nitrate reductase (Ubiquinol-8) (periplasm) (rxn09001_c0), EC 1.7.99.4
   2 H+ [cytosol_0] + Nitrate [cytosol_0] + Ubiquinol-8 [cytosol_0] → H2O [cytosol_0] + 2 H+ [extracellular_0] + Nitrite [cytosol_0] + Ubiquinone-8 [cytosol_0]
   Genes: ACZ81_RS03120

12. O2 transport via diffusion (rxn05468_c0)
   O2 [extracellular_0] → O2 [cytosol_0]
   Genes: unknown gene

13. CO2 transporter via diffusion (rxn05467_c0)
   CO2 [extracellular_0] ⇌ CO2 [cytosol_0]
   Genes: unknown gene

14. Transport of succinate extracellular (rxn05654_c0), EC 2.A.56.-.-
   Succinate [extracellular_0] + H+ [extracellular_0] ⇌ Succinate [cytosol_0] + H+ [cytosol_0]
   Genes: ACZ81_RS11855

15. oligopeptide transporting ATPase (rxn05542_c0), EC 3.6.3.23, 3.A.1.5.-
   H2O [cytosol_0] + ATP [cytosol_0] + L-alanylglycine [extracellular_0] → ADP [cytosol_0] + Phosphate [cytosol_0] + H+ [cytosol_0] + L-alanylglycine [cytosol_0]
   Genes: ACZ81_RS14225

16. Dipeptide transport via ABC system (ala-thr) (rxn05545_c0), EC 3.A.1.5.-
   H2O [cytosol_0] + ATP [cytosol_0] + ala-L-Thr-L [extracellular_0] → ADP [cytosol_0] + Phosphate [cytosol_0] + H+ [cytosol_0] + ala-L-Thr-L [cytosol_0]
   Genes: ACZ81_RS14225

17. phosphate ABC transporter permease protein (rxn11268_c0)
   PPi [cytosol_0] + H+ [cytosol_0] → PPi [extracellular_0] + H+ [extracellular_0]
   Genes: ACZ81_RS04045

18. Dipeptide transport via ABC system (ala-glu) (rxn05541_c0), EC 3.A.1.5.-
   H2O [cytosol_0] + ATP [cytosol_0] + ala-L-glu-L [extracellular_0] → ADP [cytosol_0] + Phosphate [cytosol_0] + H+ [cytosol_0] + ala-L-glu-L [cytosol_0]
   Genes: ACZ81_RS14225

19. Na plus Proline L symporter (rxn05221_c0)
   L-Proline [extracellular_0] + Na+ [extracellular_0] ⇌ L-Proline [cytosol_0] + Na+ [cytosol_0]
   Genes: ACZ81_RS09455 or ACZ81_RS06100

20. L-proline transport in via proton symport (rxn05638_c0)
   H+ [extracellular_0] + L-Proline [extracellular_0] ⇌ L-Proline [cytosol_0] + H+ [cytosol_0]
   Genes: unknown gene

21. phosphate transport via diffusion (extracellular to periplasm) (rxn09121_c0)
   Phosphate [cytosol_0] ⇌ Phosphate [extracellular_0]
   Genes: ACZ81_RS04045

22. oligopeptide transporting ATPase (rxn05539_c0), EC 3.6.3.23, 3.A.1.5.-
   H2O [cytosol_0] + ATP [cytosol_0] + Cys-Gly [extracellular_0] → ADP [cytosol_0] + Phosphate [cytosol_0] + H+ [cytosol_0] + Cys-Gly [cytosol_0]
   Genes: ACZ81_RS14225

23. transport of (r)-3-hydroxybutanoate [extraorganism-cytosol](passive) (rxn12405_c0)
   (R)-3-Hydroxybutanoate [extracellular_0] ⇌ (R)-3-Hydroxybutanoate [cytosol_0]
   Genes: ACZ81_RS07020

24. D gluconate transport via proton symport reversible (rxn05571_c0)
   H+ [extracellular_0] + GLCN [extracellular_0] ⇌ H+ [cytosol_0] + GLCN [cytosol_0]
   Genes: ACZ81_RS16635

25. Ammonia transport via diffusion (rxn05466_c0)
   NH3 [extracellular_0] ⇌ NH3 [cytosol_0]
   Genes: ACZ81_RS01820 or ACZ81_RS09175

26. oligopeptide transporting ATPase (rxn05535_c0), EC 3.6.3.23, 3.A.1.5.-
   H2O [cytosol_0] + ATP [cytosol_0] + Gly-Met [extracellular_0] → ADP [cytosol_0] + Phosphate [cytosol_0] + H+ [cytosol_0] + Gly-Met [cytosol_0]
   Genes: ACZ81_RS14225

27. cytochrome-c oxidase (2 protons translocated) (rxn13688_c0), EC 1.9.3.1
   0.5 O2 [cytosol_0] + 4 H+ [cytosol_0] + 2 Cytochrome c2+ [cytosol_0] → H2O [cytosol_0] + 2 H+ [extracellular_0] + 2 Cytochrome c3+ [cytosol_0]
   Genes: ACZ81_RS19565 or ACZ81_RS10375 or ACZ81_RS19555

28. Hexadecanoate transport via proton symport (rxn10162_c0)
   H+ [extracellular_0] + Palmitate [extracellular_0] ⇌ H+ [cytosol_0] + Palmitate [cytosol_0]
   Genes: ACZ81_RS18815

29. oligopeptide transporting ATPase (rxn05533_c0), EC 3.6.3.23, 3.A.1.5.-
   H2O [cytosol_0] + ATP [cytosol_0] + ala-L-asp-L [extracellular_0] → ADP [cytosol_0] + Phosphate [cytosol_0] + H+ [cytosol_0] + ala-L-asp-L [cytosol_0]
   Genes: ACZ81_RS14225

30. Transport of deoxycytidine extracellular (rxn05205_c0)
   H+ [extracellular_0] + Deoxycytidine [extracellular_0] ⇌ H+ [cytosol_0] + Deoxycytidine [cytosol_0]
   Genes: ACZ81_RS16765

31. Gly-Phe ABC transporters (rxn12850_c0), EC 3.A.1.5.-
   H2O [cytosol_0] + ATP [cytosol_0] + Gly-Phe [extracellular_0] → ADP [cytosol_0] + Phosphate [cytosol_0] + H+ [cytosol_0] + Gly-Phe [cytosol_0]
   Genes: ACZ81_RS14225

32. Zn2 plus exporting ATPase (rxn09388_c0), EC 3.6.3.5, 7.2.2.j
   H2O [cytosol_0] + ATP [cytosol_0] + Zn2+ [cytosol_0] → ADP [cytosol_0] + Phosphate [cytosol_0] + Zn2+ [extracellular_0] + H+ [cytosol_0]
   Genes: ACZ81_RS10400

33. zinc (Zn+2) transport via diffusion (extracellular to periplasm) (rxn09390_c0)
   Zn2+ [cytosol_0] ⇌ Zn2+ [extracellular_0]
   Genes: ACZ81_RS17890

34. D-xylose transport in via proton symport (rxn05671_c0)
   H+ [extracellular_0] + Xylose [extracellular_0] ⇌ H+ [cytosol_0] + Xylose [cytosol_0]
   Genes: ACZ81_RS18585

35. L-alanine transport in via proton symport (rxn05496_c0)
   L-Alanine [extracellular_0] + H+ [extracellular_0] ⇌ L-Alanine [cytosol_0] + H+ [cytosol_0]
   Genes: ACZ81_RS07230

36. Gly-Cys ABC transporters (rxn12848_c0), EC 3.A.1.5.-
   H2O [cytosol_0] + ATP [cytosol_0] + Gly-Cys [extracellular_0] → ADP [cytosol_0] + Phosphate [cytosol_0] + H+ [cytosol_0] + Gly-Cys [cytosol_0]
   Genes: ACZ81_RS14225

37. Xanthine ion-coupled transport (rxn05202_c0), EC 2.A.40.-.-
   H+ [extracellular_0] + XAN [extracellular_0] ⇌ H+ [cytosol_0] + XAN [cytosol_0]
   Genes: ACZ81_RS07865

38. oligopeptide transporting ATPase (rxn05547_c0), EC 3.6.3.23, 3.A.1.5.-
   H2O [cytosol_0] + ATP [cytosol_0] + Gly-Gln [extracellular_0] → ADP [cytosol_0] + Phosphate [cytosol_0] + H+ [cytosol_0] + Gly-Gln [cytosol_0]
   Genes: ACZ81_RS14225

39. allantoin transport in via proton symport (rxn05682_c0)
   H+ [extracellular_0] + Allantoin [extracellular_0] ⇌ H+ [cytosol_0] + Allantoin [cytosol_0]
   Genes: ACZ81_RS16570

40. D alanine transport via proton symport (rxn05494_c0), EC 2.A.3.1.-
   H+ [extracellular_0] + D-Alanine [extracellular_0] ⇌ H+ [cytosol_0] + D-Alanine [cytosol_0]
   Genes: ACZ81_RS07230

41. cytochrome-c peroxidase (rxn13687_c0), EC 1.11.1.5
   H2O2 [cytosol_0] + 2 H+ [cytosol_0] + 2 Cytochrome c2+ [extracellular_0] ⇌ 2 H2O [cytosol_0] + 2 Cytochrome c3+ [extracellular_0]
   Genes: ACZ81_RS04440

42. D-galactose transport in via proton symport (rxn05566_c0)
   H+ [extracellular_0] + Galactose [extracellular_0] ⇌ H+ [cytosol_0] + Galactose [cytosol_0]
   Genes: ACZ81_RS15425

43. cytosine transport in via proton symport (rxn05527_c0)
   H+ [extracellular_0] + Cytosine [extracellular_0] ⇌ H+ [cytosol_0] + Cytosine [cytosol_0]
   Genes: ACZ81_RS16570

44. glycine transport in via sodium symport (periplasm) (rxn08661_c0)
   Glycine [extracellular_0] + Na+ [extracellular_0] ⇌ Glycine [cytosol_0] + Na+ [cytosol_0]
   Genes: ACZ81_RS11680

45. glycine transport in/out via proton symport (rxn05582_c0), EC 2.A.3.1.-
   Glycine [extracellular_0] + H+ [extracellular_0] ⇌ H+ [cytosol_0] + Glycine [cytosol_0]
   Genes: unknown gene

46. Thiamine transporter (rxn09657_c0)
   H+ [extracellular_0] + Thiamin [extracellular_0] ⇌ H+ [cytosol_0] + Thiamin [cytosol_0]
   Genes: ACZ81_RS16570

47. acetoacetate transport via proton symport (rxn05484_c0)
   H+ [extracellular_0] + Acetoacetate [extracellular_0] ⇌ H+ [cytosol_0] + Acetoacetate [cytosol_0]
   Genes: ACZ81_RS12435

48. Butyrate transport via proton symport reversible (rxn05683_c0)
   H+ [extracellular_0] + Butyrate [extracellular_0] ⇌ H+ [cytosol_0] + Butyrate [cytosol_0]
   Genes: ACZ81_RS12435

49. Na plus transporting ATPase (rxn05622_c0), EC 3.6.3.7, 7.2.2.1, 7.2.2.3
   H2O [cytosol_0] + ATP [cytosol_0] + Na+ [cytosol_0] → ADP [cytosol_0] + Phosphate [cytosol_0] + H+ [cytosol_0] + Na+ [extracellular_0]
   Genes: ACZ81_RS15915 or ACZ81_RS04605 or ACZ81_RS04600

50. Gly-Try ABC transporters (rxn12851_c0), EC 3.A.1.5.-
   H2O [cytosol_0] + ATP [cytosol_0] + Gly-Tyr [extracellular_0] → ADP [cytosol_0] + Phosphate [cytosol_0] + H+ [cytosol_0] + Gly-Tyr [cytosol_0]
   Genes: ACZ81_RS14225

51. sulfate transporting ATPase (rxn05153_c0), EC 3.6.3.25
   H2O [cytosol_0] + ATP [cytosol_0] + Sulfate [extracellular_0] → ADP [cytosol_0] + Phosphate [cytosol_0] + Sulfate [cytosol_0] + H+ [cytosol_0]
   Genes: ACZ81_RS09660

52. sulfate transport in via proton symport (rxn05651_c0), EC 2.A.53.-.-
   Sulfate [extracellular_0] + H+ [extracellular_0] ⇌ Sulfate [cytosol_0] + H+ [cytosol_0]
   Genes: ACZ81_RS03105

53. ATP phosphohydrolase ferric ion transporting (rxn05195_c0), EC 3.6.3.30, 7.2.2.e
   H2O [cytosol_0] + ATP [cytosol_0] + fe3 [extracellular_0] → ADP [cytosol_0] + Phosphate [cytosol_0] + H+ [cytosol_0] + fe3 [cytosol_0]
   Genes: unknown gene

54. Tetradecanoate transport via proton symport (rxn10163_c0)
   H+ [extracellular_0] + Myristic acid [extracellular_0] ⇌ H+ [cytosol_0] + Myristic acid [cytosol_0]
   Genes: ACZ81_RS18815

55. manganese transport in via proton symport (rxn05618_c0), EC 2.A.55.-.-
   Mn2+ [extracellular_0] + H+ [extracellular_0] → Mn2+ [cytosol_0] + H+ [cytosol_0]
   Genes: ACZ81_RS15530

56. cobalt (Co+2) transport via diffusion (extracellular to periplasm) (rxn08241_c0)
   Co2+ [cytosol_0] ⇌ Co2+ [extracellular_0]
   Genes: ACZ81_RS03485 or ACZ81_RS07150

57. chloride (Cl-1) transport via diffusion (extracellular to periplasm) (rxn08234_c0)
   Cl- [cytosol_0] ⇌ Cl- [extracellular_0]
   Genes: ACZ81_RS15510

58. oligopeptide transporting ATPase (rxn05544_c0), EC 3.6.3.23, 3.A.1.5.-
   H2O [cytosol_0] + ATP [cytosol_0] + Ala-Leu [extracellular_0] → ADP [cytosol_0] + Phosphate [cytosol_0] + H+ [cytosol_0] + Ala-Leu [cytosol_0]
   Genes: ACZ81_RS14225

59. oligopeptide transporting ATPase (rxn05537_c0), EC 3.6.3.23
   H2O [cytosol_0] + ATP [cytosol_0] + gly-asp-L [extracellular_0] → ADP [cytosol_0] + Phosphate [cytosol_0] + H+ [cytosol_0] + gly-asp-L [cytosol_0]
   Genes: ACZ81_RS14225

60. Hypoxanthine ion-coupled transport (rxn05201_c0)
   H+ [extracellular_0] + HYXN [extracellular_0] ⇌ H+ [cytosol_0] + HYXN [cytosol_0]
   Genes: ACZ81_RS07825

61. Dipeptide transport via ABC system (gly-pro-L) (rxn05538_c0), EC 3.A.1.5.-
   H2O [cytosol_0] + ATP [cytosol_0] + gly-pro-L [extracellular_0] → ADP [cytosol_0] + Phosphate [cytosol_0] + H+ [cytosol_0] + gly-pro-L [cytosol_0]
   Genes: ACZ81_RS14225

62. cytochrome-c oxidase (H+/e- = 2) (rxn10043_c0), EC 1.9.3.1
   0.5 O2 [cytosol_0] + 6 H+ [cytosol_0] + 2 Cytochrome c2+ [cytosol_0] → H2O [cytosol_0] + 4 H+ [extracellular_0] + 2 Cytochrome c3+ [cytosol_0]
   Genes: ACZ81_RS19555 or ACZ81_RS10375 or ACZ81_RS19570 or ACZ81_RS19565

63. Gly-Leu ABC transporters (rxn12849_c0), EC 3.A.1.5.-
   H2O [cytosol_0] + ATP [cytosol_0] + Gly-Leu [extracellular_0] → ADP [cytosol_0] + Phosphate [cytosol_0] + H+ [cytosol_0] + Gly-Leu [cytosol_0]
   Genes: ACZ81_RS14225

64. choline transport via proton symport (periplasm) (rxn08213_c0)
   H+ [extracellular_0] + Choline [extracellular_0] ⇌ H+ [cytosol_0] + Choline [cytosol_0]
   Genes: ACZ81_RS16025

65. Dipeptide transport via ABC system (gly-glu) (rxn05534_c0)
   H2O [cytosol_0] + ATP [cytosol_0] + gly-glu-L [extracellular_0] → ADP [cytosol_0] + Phosphate [cytosol_0] + H+ [cytosol_0] + gly-glu-L [cytosol_0]
   Genes: ACZ81_RS14225

66. oligopeptide transporting ATPase (rxn05540_c0), EC 3.6.3.23, 3.A.1.5.-
   H2O [cytosol_0] + ATP [cytosol_0] + Ala-Gln [extracellular_0] → ADP [cytosol_0] + Phosphate [cytosol_0] + H+ [cytosol_0] + Ala-Gln [cytosol_0]
   Genes: ACZ81_RS14225

67. Uracil permease (rxn05197_c0), EC 2.A.40.-.-
   H+ [extracellular_0] + Uracil [extracellular_0] ⇌ H+ [cytosol_0] + Uracil [cytosol_0]
   Genes: ACZ81_RS16570

68. Dipeptide transport via ABC system (met-ala) (rxn05536_c0), EC 3.A.1.5.-
   H2O [cytosol_0] + ATP [cytosol_0] + met-L-ala-L [extracellular_0] → ADP [cytosol_0] + Phosphate [cytosol_0] + H+ [cytosol_0] + met-L-ala-L [cytosol_0]
   Genes: ACZ81_RS14225

69. Dipeptide transport via ABC system (gly-asn) (rxn05546_c0), EC 3.A.1.5.-
   H2O [cytosol_0] + ATP [cytosol_0] + gly-asn-L [extracellular_0] → ADP [cytosol_0] + Phosphate [cytosol_0] + H+ [cytosol_0] + gly-asn-L [cytosol_0]
   Genes: ACZ81_RS14225

70. Octadecanoate transport via proton symport (rxn10161_c0)
   H+ [extracellular_0] + ocdca [extracellular_0] ⇌ H+ [cytosol_0] + ocdca [cytosol_0]
   Genes: ACZ81_RS18815

71. Methanol diffusion (rxn10570_c0)
   Methanol [extracellular_0] ⇌ Methanol [cytosol_0]
   Genes: unknown gene

72. oligopeptide transporting ATPase (rxn05543_c0), EC 3.6.3.23, 3.A.1.5.-
   H2O [cytosol_0] + ATP [cytosol_0] + Ala-His [extracellular_0] → ADP [cytosol_0] + Phosphate [cytosol_0] + H+ [cytosol_0] + Ala-His [cytosol_0]
   Genes: ACZ81_RS14225

73. L lysine transport out via proton antiport reversible (rxn05305_c0)
   L-Lysine [cytosol_0] + H+ [extracellular_0] ⇌ L-Lysine [extracellular_0] + H+ [cytosol_0]
   Genes: ACZ81_RS11490

74. L-tryptophan transport in via proton symport (rxn05663_c0), EC 2.A.3.1.-
   L-Tryptophan [extracellular_0] + H+ [extracellular_0] ⇌ H+ [cytosol_0] + L-Tryptophan [cytosol_0]
   Genes: unknown gene

75. Transport of putrescine extracellular (rxn05687_c0)
   H+ [extracellular_0] + Putrescine [extracellular_0] ⇌ Putrescine [cytosol_0] + H+ [cytosol_0]
   Genes: unknown gene

76. Branched chain amino acid:H+ symporter (Leucine) (rxn05243_c0)
   H+ [extracellular_0] + L-Leucine [extracellular_0] ⇌ H+ [cytosol_0] + L-Leucine [cytosol_0]
   Genes: unknown gene

77. Pyridoxal transport (rxn12666_c0)
   Pyridoxal [extracellular_0] ⇌ Pyridoxal [cytosol_0]
   Genes: unknown gene

78. PHEt6 (rxn05306_c0), EC 2.A.3.1.-
   L-Phenylalanine [extracellular_0] + H+ [extracellular_0] ⇌ L-Phenylalanine [cytosol_0] + H+ [cytosol_0]
   Genes: unknown gene

79. spermidine transport in via proton antiport (rxn05652_c0)
   Spermidine [cytosol_0] + H+ [extracellular_0] ⇌ Spermidine [extracellular_0] + H+ [cytosol_0]
   Genes: unknown gene

80. riboflavin transport in via proton symport (rxn05645_c0)
   H+ [extracellular_0] + Riboflavin [extracellular_0] ⇌ H+ [cytosol_0] + Riboflavin [cytosol_0]
   Genes: unknown gene

81. Biotin uptake (rxn09693_c0)
   H+ [extracellular_0] + BIOT [extracellular_0] ⇌ H+ [cytosol_0] + BIOT [cytosol_0]
   Genes: unknown gene

82. Branched chain amino acid:H+ symporter (Isoleucine) (rxn05244_c0)
   L-Isoleucine [extracellular_0] + H+ [extracellular_0] ⇌ L-Isoleucine [cytosol_0] + H+ [cytosol_0]
   Genes: unknown gene

83. HISt2 (rxn05299_c0)
   L-Histidine [extracellular_0] + H+ [extracellular_0] ⇌ L-Histidine [cytosol_0] + H+ [cytosol_0]
   Genes: unknown gene

84. L-methionine reversible transport via proton symport (rxn09672_c0)
   L-Methionine [extracellular_0] + H+ [extracellular_0] ⇌ H+ [cytosol_0] + L-Methionine [cytosol_0]
   Genes: unknown gene

85. L-valine transport in via proton symport (rxn05669_c0)
   L-Valine [extracellular_0] + H+ [extracellular_0] ⇌ H+ [cytosol_0] + L-Valine [cytosol_0]
   Genes: unknown gene

86. Cob(1)alamin transport via ABC system (periplasm) (rxn08192_c0), EC 3.6.3.33
   H2O [cytosol_0] + Cbl [extracellular_0] + ATP [cytosol_0] ⇌ Phosphate [cytosol_0] + Cbl [cytosol_0] + ADP [cytosol_0] + H+ [cytosol_0]
   Genes: unknown gene

87. L-asparagine transport in via proton symport (rxn05508_c0)
   L-Asparagine [extracellular_0] + H+ [extracellular_0] ⇌ L-Asparagine [cytosol_0] + H+ [cytosol_0]
   Genes: unknown gene

88. S adenosylmethionine permease SAM3 (rxn09696_c0)
   H+ [extracellular_0] + S-Adenosyl-L-methionine [extracellular_0] ⇌ H+ [cytosol_0] + S-Adenosyl-L-methionine [cytosol_0]
   Genes: unknown gene

89. Nicotinate transport Plasma membrane (rxn05310_c0)
   Niacin [extracellular_0] ⇌ Niacin [cytosol_0]
   Genes: unknown gene

90. folate transport via proton simport (rxn05255_c0)
   H+ [extracellular_0] + Folate [extracellular_0] ⇌ Folate [cytosol_0] + H+ [cytosol_0]
   Genes: unknown gene

91. TYRt6 (rxn05301_c0), EC 2.A.3.1.-
   H+ [extracellular_0] + L-Tyrosine [extracellular_0] ⇌ H+ [cytosol_0] + L-Tyrosine [cytosol_0]
   Genes: unknown gene

92. Pantothenate reversible transport via proton symport (rxn05308_c0)
   H+ [extracellular_0] + PAN [extracellular_0] ⇌ PAN [cytosol_0] + H+ [cytosol_0]
   Genes: unknown gene

93. L-glutamine reversible transport via proton symport (rxn09678_c0)
   L-Glutamine [extracellular_0] + H+ [extracellular_0] ⇌ H+ [cytosol_0] + L-Glutamine [cytosol_0]
   Genes: unknown gene

94. GLUt2 (rxn05297_c0)
   L-Glutamate [extracellular_0] + H+ [extracellular_0] ⇌ H+ [cytosol_0] + L-Glutamate [cytosol_0]
   Genes: unknown gene

95. Aspartate-H+ symport (rxn05217_c0)
   H+ [extracellular_0] + L-Aspartate [extracellular_0] ⇌ L-Aspartate [cytosol_0] + H+ [cytosol_0]
   Genes: unknown gene

96. SERt2 (rxn05307_c0), EC 2.A.42.-.-
   L-Serine [extracellular_0] + H+ [extracellular_0] ⇌ L-Serine [cytosol_0] + H+ [cytosol_0]
   Genes: unknown gene

97. L-cysteine reversible transport via proton symport (rxn09690_c0)
   L-Cysteine [extracellular_0] + H+ [extracellular_0] ⇌ H+ [cytosol_0] + L-Cysteine [cytosol_0]
   Genes: unknown gene

98. ARGt2 (rxn05303_c0)
   L-Arginine [extracellular_0] + H+ [extracellular_0] ⇌ H+ [cytosol_0] + L-Arginine [cytosol_0]
   Genes: unknown gene

99. Heme transport via ABC system (rxn05148_c0)
   ATP [cytosol_0] + Heme [extracellular_0] + H2O [cytosol_0] ⇌ Heme [cytosol_0] + H+ [cytosol_0] + ADP [cytosol_0] + Phosphate [cytosol_0]
   Genes: unknown gene

100. THRt2 (rxn05300_c0)
   H+ [extracellular_0] + L-Threonine [extracellular_0] ⇌ L-Threonine [cytosol_0] + H+ [cytosol_0]
   Genes: unknown gene

101. rxn11077 (rxn11077_c0)
   Ca2+ [extracellular_0] + Citrate [extracellular_0] → Ca2+ [cytosol_0] + Citrate [cytosol_0]
   Genes: unknown gene

102. potassium transport out via proton antiport (rxn05596_c0), EC 2.A.37.-.-
   H+ [cytosol_0] + K+ [extracellular_0] → H+ [extracellular_0] + K+ [cytosol_0]
   Genes: unknown gene

103. Copper transporting ATPase (rxn05528_c0), EC 3.6.3.-, 3.6.3.4, 3.A.3.-.-
   H2O [cytosol_0] + ATP [cytosol_0] + Cu2+ [cytosol_0] → ADP [cytosol_0] + Phosphate [cytosol_0] + Cu2+ [extracellular_0] + H+ [cytosol_0]
   Genes: ACZ81_RS20210 or ACZ81_RS20710

104. Copper transport via ABC system (rxn10481_c0)
   H2O [cytosol_0] + ATP [cytosol_0] + Cu2+ [extracellular_0] → ADP [cytosol_0] + Phosphate [cytosol_0] + Cu2+ [cytosol_0] + H+ [cytosol_0]
   Genes: ACZ81_RS20710 or ACZ81_RS20210

105. Mg2 plus importing ATPase (rxn08924_c0), EC 3.6.3.2, 7.2.2.m
   H2O [cytosol_0] + ATP [cytosol_0] + Mg [extracellular_0] → ADP [cytosol_0] + Phosphate [cytosol_0] + H+ [cytosol_0] + Mg [cytosol_0]
   Genes: unknown gene

106. magnesium transport in/out via permease (no H+) (rxn05616_c0), EC 1.A.35.-.-
   Mg [cytosol_0] ⇌ Mg [extracellular_0]
   Genes: ACZ81_RS03485 or ACZ81_RS07150 or ACZ81_RS03705 or ACZ81_RS00790 or ACZ81_RS00640